Microbial metabolism in diverse environments - Pseudomonas sessilinigenes (part 1 of 3)
KEGG pathway psep01120
Organism: Pseudomonas sessilinigenes (Prokaryotes > Bacteria > other Gammaproteobacteria > Pseudomonas)
The steps and any description are KEGG's general ones. This genome's genes are matched to them by orthology.
Class: Pathway map

## Pentose phosphate pathway (Pentose phosphate cycle) (module M00004, complete in this genome)
Step 1: beta-D-Glucose 6-phosphate <=> D-Glucono-1,5-lactone 6-phosphate. beta-D-Glucose 6-phosphate + NADP+ <=> D-Glucono-1,5-lactone 6-phosphate + NADPH + H+ (R02736, EC 1.1.1.363, 1.1.1.49). Catalysed by glucose-6-phosphate 1-dehydrogenase: C4K39_3267, C4K39_5148. Alternatively: beta-D-Glucose 6-phosphate + NAD+ <=> D-Glucono-1,5-lactone 6-phosphate + NADH + H+ (R10907, EC 1.1.1.363). Catalysed by glucose-6-phosphate 1-dehydrogenase: C4K39_3267, C4K39_5148.
Step 2: D-Glucono-1,5-lactone 6-phosphate <=> 6-Phospho-D-gluconate. D-Glucono-1,5-lactone 6-phosphate + H2O <=> 6-Phospho-D-gluconate (R02035, EC 3.1.1.31). Catalysed by 6-phosphogluconolactonase: C4K39_3268; 6-phosphogluconolactonase: C4K39_2817.
Step 3: 6-Phospho-D-gluconate <=> D-Ribulose 5-phosphate. 6-Phospho-D-gluconate + NADP+ <=> D-Ribulose 5-phosphate + CO2 + NADPH + H+ (R01528, EC 1.1.1.44). Catalysed by 6-phosphogluconate dehydrogenase: C4K39_5149. Alternatively: 6-Phospho-D-gluconate + NAD+ <=> D-Ribulose 5-phosphate + CO2 + NADH + H+ (R10221, EC 1.1.1.343). Catalysed by 6-phosphogluconate dehydrogenase: C4K39_5149.
Step 4: D-Ribulose 5-phosphate <=> D-Xylulose 5-phosphate (R01529, EC 5.1.3.1). Catalysed by ribulose-phosphate 3-epimerase: C4K39_4040.
Step 5: From the product of step 3: D-Ribulose 5-phosphate <=> D-Ribose 5-phosphate. D-Ribose 5-phosphate <=> D-Ribulose 5-phosphate (R01056, EC 5.3.1.6). Catalysed by ribose 5-phosphate isomerase A: C4K39_3756.
Step 6: D-Ribose 5-phosphate + D-Xylulose 5-phosphate <=> Sedoheptulose 7-phosphate + D-Glyceraldehyde 3-phosphate. Sedoheptulose 7-phosphate + D-Glyceraldehyde 3-phosphate <=> D-Ribose 5-phosphate + D-Xylulose 5-phosphate (R01641, EC 2.2.1.1). Catalysed by transketolase: C4K39_3880.
Step 7: Sedoheptulose 7-phosphate + D-Glyceraldehyde 3-phosphate <=> D-Erythrose 4-phosphate + D-Fructose 6-phosphate (R08575, EC 2.2.1.2). Catalysed by transaldolase: C4K39_2077.
Step 8: D-Erythrose 4-phosphate + D-Xylulose 5-phosphate <=> D-Fructose 6-phosphate + D-Glyceraldehyde 3-phosphate. D-Fructose 6-phosphate + D-Glyceraldehyde 3-phosphate <=> D-Erythrose 4-phosphate + D-Xylulose 5-phosphate (R01067, EC 2.2.1.1). Catalysed by transketolase: C4K39_3880.
Step 9: D-Fructose 6-phosphate <=> alpha-D-Glucose 6-phosphate. alpha-D-Glucose 6-phosphate <=> D-Fructose 6-phosphate (R13199, EC 5.3.1.9). Catalysed by glucose-6-phosphate isomerase: C4K39_4373.
Step 10: alpha-D-Glucose 6-phosphate <=> beta-D-Glucose 6-phosphate (R02739, EC 5.1.3.15, 5.3.1.9). Catalysed by glucose-6-phosphate 1-epimerase: C4K39_3538; glucose-6-phosphate isomerase: C4K39_4373.

## Lysine degradation, bacteria, L-lysine => glutarate => succinate/acetyl-CoA (module M00957, complete in this genome)
Step 1: L-Lysine <=> 5-Aminopentanamide. L-Lysine + Oxygen <=> 5-Aminopentanamide + CO2 + H2O (R00449, EC 1.13.12.2). Catalysed by lysine 2-monooxygenase: C4K39_4005.
Step 2: 5-Aminopentanamide <=> 5-Aminopentanoate. 5-Aminopentanamide + H2O <=> 5-Aminopentanoate + Ammonia (R02273, EC 3.5.1.30). Catalysed by 5-aminopentanamidase: C4K39_4004.
Step 3: 5-Aminopentanoate <=> 5-Oxopentanoate. 5-Aminopentanoate + 2-Oxoglutarate <=> 5-Oxopentanoate + L-Glutamate (R02274, EC 2.6.1.48). Catalysed by 4-aminobutyrate aminotransferase / (S)-3-amino-2-methylpropionate transaminase / 5-aminovalerate transaminase: C4K39_4742; 5-aminovalerate/4-aminobutyrate aminotransferase: C4K39_0191.
Step 4: 5-Oxopentanoate <=> Glutarate. 5-Oxopentanoate + NAD+ + H2O <=> Glutarate + NADH + H+ (R02401, EC 1.2.1.20). Catalysed by succinate-semialdehyde dehydrogenase / glutarate-semialdehyde dehydrogenase: C4K39_0189.
Step 5: Glutarate + 2-Oxoglutarate <=> (S)-2-Hydroxyglutarate + Succinate. Reaction R12216. No gene is listed for this step.
Step 6: (S)-2-Hydroxyglutarate <=> 2-Oxoglutarate. (S)-2-Hydroxyglutarate + Quinone <=> 2-Oxoglutarate + Hydroquinone (R12217, EC 1.1.5.13). Catalysed by (S)-2-hydroxyglutarate dehydrogenase: C4K39_2340.
Step 7: From the product of step 4: Glutarate <=> Glutaryl-CoA. Glutarate + Succinyl-CoA <=> Glutaryl-CoA + Succinate (R13035, EC 2.8.3.-). Catalysed by glutaryl-CoA transferase: C4K39_0126.
Step 8: Glutaryl-CoA <=> Crotonoyl-CoA. Glutaryl-CoA + Electron-transferring flavoprotein <=> Crotonoyl-CoA + Reduced electron-transferring flavoprotein + CO2 (R02488, EC 1.3.8.6). Catalysed by glutaryl-CoA dehydrogenase: C4K39_0125.
Step 9: Crotonoyl-CoA <=> (S)-3-Hydroxybutanoyl-CoA. (S)-3-Hydroxybutanoyl-CoA <=> Crotonoyl-CoA + H2O (R03026, EC 4.2.1.17). Catalysed by enoyl-CoA hydratase: C4K39_5074; 3-hydroxyacyl-CoA dehydrogenase / enoyl-CoA hydratase / 3-hydroxybutyryl-CoA epimerase: C4K39_1911; 3-hydroxyacyl-CoA dehydrogenase / enoyl-CoA hydratase / 3-hydroxybutyryl-CoA epimerase / enoyl-CoA isomerase: C4K39_2042, C4K39_4993.
Step 10: (S)-3-Hydroxybutanoyl-CoA <=> Acetoacetyl-CoA. (S)-3-Hydroxybutanoyl-CoA + NAD+ <=> Acetoacetyl-CoA + NADH + H+ (R01975, EC 1.1.1.35). Catalysed by 3-hydroxyacyl-CoA dehydrogenase / enoyl-CoA hydratase / 3-hydroxybutyryl-CoA epimerase: C4K39_1911; 3-hydroxyacyl-CoA dehydrogenase / enoyl-CoA hydratase / 3-hydroxybutyryl-CoA epimerase / enoyl-CoA isomerase: C4K39_2042, C4K39_4993.
Step 11: Acetoacetyl-CoA <=> Acetyl-CoA. 2 Acetyl-CoA <=> CoA + Acetoacetyl-CoA (R00238, EC 2.3.1.16, 2.3.1.9). Catalysed by acetyl-CoA C-acetyltransferase: C4K39_1910, C4K39_2225, C4K39_2914, C4K39_3006, C4K39_3070, C4K39_4991, C4K39_5076, C4K39_5605; acetyl-CoA acyltransferase: C4K39_2914, C4K39_4991, C4K39_2043, C4K39_6264.

## Benzoate degradation, benzoate => catechol / methylbenzoate => methylcatechol (module M00551, complete in this genome)
Step 1: Benzoate <=> (1R,6S)-1,6-Dihydroxycyclohexa-2,4-diene-1-carboxylate. Benzoate + NADH + H+ + Oxygen <=> (1R,6S)-1,6-Dihydroxycyclohexa-2,4-diene-1-carboxylate + NAD+ (R05621, EC 1.14.12.10). Catalysed by benzoate/toluate 1,2-dioxygenase subunit alpha: C4K39_5812; benzoate/toluate 1,2-dioxygenase subunit beta: C4K39_5811; benzoate/toluate 1,2-dioxygenase reductase component: C4K39_5810.
Step 2: (1R,6S)-1,6-Dihydroxycyclohexa-2,4-diene-1-carboxylate <=> Catechol. (1R,6S)-1,6-Dihydroxycyclohexa-2,4-diene-1-carboxylate + NAD+ <=> Catechol + NADH + CO2 + H+ (R00813, EC 1.3.1.25). Catalysed by dihydroxycyclohexadiene carboxylate dehydrogenase: C4K39_5809.
Step 3: New starting compound: Toluate <=> cis-1,2-Dihydroxy-4-methylcyclohexa-3,5-diene-1-carboxylate. Toluate + Oxygen + NADH + H+ <=> cis-1,2-Dihydroxy-4-methylcyclohexa-3,5-diene-1-carboxylate + NAD+ (R05290, EC 1.14.12.-). Catalysed by benzoate/toluate 1,2-dioxygenase subunit alpha: C4K39_5812; benzoate/toluate 1,2-dioxygenase subunit beta: C4K39_5811; benzoate/toluate 1,2-dioxygenase reductase component: C4K39_5810.
Step 4: cis-1,2-Dihydroxy-4-methylcyclohexa-3,5-diene-1-carboxylate <=> 4-Methylcatechol. cis-1,2-Dihydroxy-4-methylcyclohexa-3,5-diene-1-carboxylate + NAD+ <=> 4-Methylcatechol + CO2 + NADH + H+ (R05292, EC 1.3.1.67). Catalysed by dihydroxycyclohexadiene carboxylate dehydrogenase: C4K39_5809.
Step 5: New starting compound: o-Toluate <=> 1,2-Dihydroxy-6-methylcyclohexa-3,5-dienecarboxylate. o-Toluate + Oxygen + NADH + H+ <=> 1,2-Dihydroxy-6-methylcyclohexa-3,5-dienecarboxylate + NAD+ (R05428, EC 1.14.12.-). Catalysed by benzoate/toluate 1,2-dioxygenase subunit alpha: C4K39_5812; benzoate/toluate 1,2-dioxygenase subunit beta: C4K39_5811; benzoate/toluate 1,2-dioxygenase reductase component: C4K39_5810.
Step 6: 1,2-Dihydroxy-6-methylcyclohexa-3,5-dienecarboxylate <=> 2,3-Dihydroxytoluene. 1,2-Dihydroxy-6-methylcyclohexa-3,5-dienecarboxylate + NAD+ <=> 2,3-Dihydroxytoluene + NADH + CO2 + H+ (R05314, EC 1.3.1.68). Catalysed by dihydroxycyclohexadiene carboxylate dehydrogenase: C4K39_5809.
Step 7: New starting compound: m-Methylbenzoate <=> 1,6-Dihydroxy-5-methylcyclohexa-2,4-dienecarboxylate. m-Methylbenzoate + NADH + Oxygen + H+ <=> 1,6-Dihydroxy-5-methylcyclohexa-2,4-dienecarboxylate + NAD+ (R05665, EC 1.14.12.-). Catalysed by benzoate/toluate 1,2-dioxygenase subunit alpha: C4K39_5812; benzoate/toluate 1,2-dioxygenase subunit beta: C4K39_5811; benzoate/toluate 1,2-dioxygenase reductase component: C4K39_5810.
Step 8: 1,6-Dihydroxy-5-methylcyclohexa-2,4-dienecarboxylate <=> 2,3-Dihydroxytoluene. 1,6-Dihydroxy-5-methylcyclohexa-2,4-dienecarboxylate + NAD+ <=> 2,3-Dihydroxytoluene + CO2 + NADH + H+ (R05309, EC 1.3.1.-). Catalysed by dihydroxycyclohexadiene carboxylate dehydrogenase: C4K39_5809.

## Methylcitrate cycle (module M00982, complete in this genome)
Step 1: Oxaloacetate + Propanoyl-CoA <=> 2-Methylcitrate. 2-Methylcitrate + CoA <=> Propanoyl-CoA + Oxaloacetate + H2O (R00931, EC 2.3.3.5). Catalysed by 2-methylcitrate synthase: C4K39_1955.
Step 2: 2-Methylcitrate <=> 2-Methyl-trans-aconitate. 2-Methylcitrate <=> 2-Methyl-trans-aconitate + H2O (R11263, EC 4.2.1.117). Catalysed by 2-methylcitrate dehydratase (2-methyl-trans-aconitate forming): C4K39_1956.
Step 3: 2-Methyl-trans-aconitate <=> (Z)-But-2-ene-1,2,3-tricarboxylate (R11264, EC 5.3.3.-). Catalysed by 2-methylaconitate isomerase: C4K39_1957.
Alternative to steps 2-3: 2-Methylcitrate <=> (Z)-But-2-ene-1,2,3-tricarboxylate. 2-Methylcitrate <=> (Z)-But-2-ene-1,2,3-tricarboxylate + H2O (R04424, EC 4.2.1.79). Catalysed by 2-methylcitrate dehydratase: C4K39_1958.
Step 4: (Z)-But-2-ene-1,2,3-tricarboxylate <=> (2S,3R)-3-Hydroxybutane-1,2,3-tricarboxylate. (2S,3R)-3-Hydroxybutane-1,2,3-tricarboxylate <=> (Z)-But-2-ene-1,2,3-tricarboxylate + H2O (R04425, EC 4.2.1.99). Catalysed by aconitate hydratase 2 / 2-methylisocitrate dehydratase: C4K39_2652; aconitate hydratase A / 2-methylisocitrate dehydratase: C4K39_2030.
Step 5: (2S,3R)-3-Hydroxybutane-1,2,3-tricarboxylate <=> Succinate. (2S,3R)-3-Hydroxybutane-1,2,3-tricarboxylate <=> Pyruvate + Succinate (R00409, EC 4.1.3.30). Catalysed by isocitrate/methylisocitrate lyase: C4K39_5851; methylisocitrate lyase: C4K39_1954.
Step 6: Succinate <=> Fumarate. Quinone + Succinate <=> Hydroquinone + Fumarate (R02164, EC 1.3.5.1). Catalysed by succinate dehydrogenase flavoprotein subunit: C4K39_1788; succinate dehydrogenase iron-sulfur subunit: C4K39_1789; succinate dehydrogenase cytochrome b subunit: C4K39_1786; succinate dehydrogenase membrane anchor subunit: C4K39_1787.
Step 7: Fumarate <=> (S)-Malate. (S)-Malate <=> Fumarate + H2O (R01082, EC 4.2.1.2). Catalysed by fumarate hydratase, class I: C4K39_4824; fumarate hydratase, class II: C4K39_0923, C4K39_6262.
Step 8: (S)-Malate <=> Oxaloacetate. (S)-Malate + Quinone <=> Oxaloacetate + Hydroquinone (R00361, EC 1.1.5.4). Catalysed by malate dehydrogenase (quinone): C4K39_2334, C4K39_4511.

## Homoprotocatechuate degradation, homoprotocatechuate => 2-oxohept-3-enedioate (module M00533, complete in this genome)
Step 1: 3,4-Dihydroxyphenylacetate <=> 2-Hydroxy-5-carboxymethylmuconate semialdehyde. 3,4-Dihydroxyphenylacetate + Oxygen <=> 2-Hydroxy-5-carboxymethylmuconate semialdehyde (R03303, EC 1.13.11.15). Catalysed by 3,4-dihydroxyphenylacetate 2,3-dioxygenase: C4K39_5342.
Step 2: 2-Hydroxy-5-carboxymethylmuconate semialdehyde <=> 5-Carboxymethyl-2-hydroxymuconate. 2-Hydroxy-5-carboxymethylmuconate semialdehyde + NAD+ + H2O <=> 5-Carboxymethyl-2-hydroxymuconate + NADH + H+ (R04418, EC 1.2.1.60). Catalysed by 5-carboxymethyl-2-hydroxymuconic-semialdehyde dehydrogenase: C4K39_5341.
Step 3: 5-Carboxymethyl-2-hydroxymuconate <=> 5-Carboxy-2-oxohept-3-enedioate (R04379, EC 5.3.3.10). Catalysed by 5-carboxymethyl-2-hydroxymuconate isomerase: C4K39_1565, C4K39_5344.
Step 4: 5-Carboxy-2-oxohept-3-enedioate <=> 2-Hydroxyhepta-2,4-dienedioate. 5-Carboxy-2-oxohept-3-enedioate <=> 2-Hydroxyhepta-2,4-dienedioate + CO2 (R04380, EC 4.1.1.68). Catalysed by 5-oxopent-3-ene-1,2,5-tricarboxylate decarboxylase / 2-hydroxyhepta-2,4-diene-1,7-dioate isomerase: C4K39_5339, C4K39_5340.
Step 5: 2-Hydroxyhepta-2,4-dienedioate <=> 2-Oxohept-3-enedioate. 2-Oxohept-3-enedioate <=> 2-Hydroxyhepta-2,4-dienedioate (R04134, EC 5.3.3.-). Catalysed by 5-oxopent-3-ene-1,2,5-tricarboxylate decarboxylase / 2-hydroxyhepta-2,4-diene-1,7-dioate isomerase: C4K39_5339, C4K39_5340.

## Entner-Doudoroff pathway, glucose-6P => glyceraldehyde-3P + pyruvate (module M00008, complete in this genome)
Step 1: beta-D-Glucose 6-phosphate <=> D-Glucono-1,5-lactone 6-phosphate. Reaction R02736 (C4K39_3267, C4K39_5148), as in step 1 of module M00004.
Step 2: D-Glucono-1,5-lactone 6-phosphate <=> 6-Phospho-D-gluconate. Reaction R02035 (C4K39_3268, C4K39_2817), as in step 2 of module M00004.
Step 3: 6-Phospho-D-gluconate <=> 2-Dehydro-3-deoxy-6-phospho-D-gluconate. 6-Phospho-D-gluconate <=> 2-Dehydro-3-deoxy-6-phospho-D-gluconate + H2O (R02036, EC 4.2.1.12). Catalysed by phosphogluconate dehydratase: C4K39_3255.
Step 4: 2-Dehydro-3-deoxy-6-phospho-D-gluconate <=> D-Glyceraldehyde 3-phosphate + Pyruvate (R05605, EC 4.1.2.14). Catalysed by 2-dehydro-3-deoxyphosphogluconate aldolase / (4S)-4-hydroxy-2-oxoglutarate aldolase: C4K39_3269.

## Assimilatory sulfate reduction, sulfate => H2S (module M00176, complete in this genome)
Step 1: Sulfate <=> Adenylyl sulfate. ATP + Sulfate <=> Diphosphate + Adenylyl sulfate (R00529, EC 2.7.7.4). Catalysed by bifunctional enzyme CysN/CysC: C4K39_0954; sulfate adenylyltransferase subunit 2: C4K39_0952.
Step 2: Adenylyl sulfate <=> 3'-Phosphoadenylyl sulfate. ATP + Adenylyl sulfate <=> ADP + 3'-Phosphoadenylyl sulfate (R00509, EC 2.7.1.25). Catalysed by adenylylsulfate kinase: C4K39_0524; bifunctional enzyme CysN/CysC: C4K39_0954.
Step 3: 3'-Phosphoadenylyl sulfate <=> Sulfite. Thioredoxin + 3'-Phosphoadenylyl sulfate <=> Thioredoxin disulfide + Sulfite + Adenosine 3',5'-bisphosphate (R02021, EC 1.8.4.8). Catalysed by phosphoadenosine phosphosulfate reductase: C4K39_1947.
Step 4: Sulfite <=> Hydrogen sulfide. Hydrogen sulfide + 3 NADP+ + 3 H2O <=> Sulfite + 3 NADPH + 3 H+ (R00858, EC 1.8.1.2). Catalysed by sulfite reductase (NADPH) flavoprotein alpha-component: C4K39_0871; sulfite reductase (NADPH) hemoprotein beta-component: C4K39_5224, C4K39_5629.

## Catechol ortho-cleavage, catechol => 3-oxoadipate (module M00568, complete in this genome)
Step 1: Catechol <=> cis,cis-Muconate. Catechol + Oxygen <=> cis,cis-Muconate (R00817, EC 1.13.11.1). Catalysed by catechol 1,2-dioxygenase: C4K39_5814.
Step 2: cis,cis-Muconate <=> (S)-5-Oxo-2,5-dihydrofuran-2-acetate (R06989, EC 5.5.1.1). Catalysed by muconate cycloisomerase: C4K39_5816.
Step 3: (S)-5-Oxo-2,5-dihydrofuran-2-acetate <=> 2-Oxo-2,3-dihydrofuran-5-acetate (R06990, EC 5.3.3.4). Catalysed by muconolactone D-isomerase: C4K39_5815.
Step 4: 2-Oxo-2,3-dihydrofuran-5-acetate <=> 3-Oxoadipate. 2-Oxo-2,3-dihydrofuran-5-acetate + H2O <=> 3-Oxoadipate (R02991, EC 3.1.1.24). Catalysed by 3-oxoadipate enol-lactonase: C4K39_1382, C4K39_1614.

## Assimilatory nitrate reduction, nitrate => ammonia (module M00531, complete in this genome)
Step 1: Nitrate <=> Nitrite. Nitrite + Acceptor + H2O <=> Nitrate + Reduced acceptor (R00798, EC 1.7.99.-). Catalysed by nitrate reductase / nitrite oxidoreductase, alpha subunit: C4K39_2897; nitrate reductase / nitrite oxidoreductase, beta subunit: C4K39_2898; assimilatory nitrate reductase catalytic subunit: C4K39_1969; nitrate reductase gamma subunit: C4K39_2900.
Step 2: Nitrite <=> Ammonia. Ammonia + 3 NAD+ + 2 H2O <=> Nitrite + 3 NADH + 3 H+ (R00787, EC 1.7.1.4). Catalysed by nitrite reductase [NAD(P)H] small subunit: C4K39_1970; nitrite reductase [NAD(P)H] large subunit: C4K39_1971. Alternatively: Ammonia + 3 NADP+ + 2 H2O <=> Nitrite + 3 NADPH + 3 H+ (R00789, EC 1.7.1.4). Catalysed by nitrite reductase [NAD(P)H] small subunit: C4K39_1970; nitrite reductase [NAD(P)H] large subunit: C4K39_1971.

## Anthranilate degradation, anthranilate => catechol (module M00637, complete in this genome)
Step 1: Anthranilate <=> Catechol. Anthranilate + Oxygen + NADH + H+ <=> Catechol + Ammonia + CO2 + NAD+ (R00823, EC 1.14.12.1). Catalysed by anthranilate 1,2-dioxygenase (deaminating, decarboxylating) large subunit: C4K39_0748; anthranilate 1,2-dioxygenase (deaminating, decarboxylating) small subunit: C4K39_0747; anthranilate 1,2-dioxygenase reductase component: C4K39_0746. Alternatively: Anthranilate + Oxygen + NADPH + H+ <=> Catechol + Ammonia + CO2 + NADP+ (R00825, EC 1.14.12.1). Catalysed by anthranilate 1,2-dioxygenase (deaminating, decarboxylating) large subunit: C4K39_0748; anthranilate 1,2-dioxygenase (deaminating, decarboxylating) small subunit: C4K39_0747; anthranilate 1,2-dioxygenase reductase component: C4K39_0746.

## Reductive pentose phosphate cycle (Calvin cycle) (module M00165, partly present)
Step 1: CO2 + D-Ribulose 1,5-bisphosphate <=> 3-Phospho-D-glycerate. Reaction R00024. No gene is listed for this step.
Step 2: 3-Phospho-D-glycerate <=> 3-Phospho-D-glyceroyl phosphate. Reaction R01512. No gene is listed for this step.
Step 3: 3-Phospho-D-glyceroyl phosphate <=> D-Glyceraldehyde 3-phosphate. D-Glyceraldehyde 3-phosphate + Orthophosphate + NAD+ <=> 3-Phospho-D-glyceroyl phosphate + NADH + H+ (R01061, EC 1.2.1.12). Catalysed by glyceraldehyde 3-phosphate dehydrogenase (phosphorylating): C4K39_2058, C4K39_3254.
Step 4: D-Glyceraldehyde 3-phosphate <=> Glycerone phosphate (R01015, EC 5.3.1.1). Catalysed by triosephosphate isomerase (TIM): C4K39_0832.
Step 5: D-Glyceraldehyde 3-phosphate + Glycerone phosphate <=> D-Fructose 1,6-bisphosphate. D-Fructose 1,6-bisphosphate <=> Glycerone phosphate + D-Glyceraldehyde 3-phosphate (R01068, EC 4.1.2.13). Catalysed by fructose-bisphosphate aldolase, class II: C4K39_3884.
Step 6: D-Fructose 1,6-bisphosphate <=> D-Fructose 6-phosphate. D-Fructose 1,6-bisphosphate + H2O <=> D-Fructose 6-phosphate + Orthophosphate (R00762, EC 3.1.3.11). Catalysed by fructose-1,6-bisphosphatase I: C4K39_0399.
Step 7: D-Fructose 6-phosphate + D-Glyceraldehyde 3-phosphate <=> D-Erythrose 4-phosphate + D-Xylulose 5-phosphate. Reaction R01067 (C4K39_3880), as in step 8 of module M00004.
Step 8: D-Erythrose 4-phosphate + Glycerone phosphate <=> Sedoheptulose 1,7-bisphosphate. Sedoheptulose 1,7-bisphosphate <=> Glycerone phosphate + D-Erythrose 4-phosphate (R01829, EC 4.1.2.13). Catalysed by fructose-bisphosphate aldolase, class II: C4K39_3884.
Step 9: From the product of step 7: D-Erythrose 4-phosphate + D-Fructose 6-phosphate <=> Sedoheptulose 7-phosphate + D-Glyceraldehyde 3-phosphate. Reaction R08575 (C4K39_2077), as in step 7 of module M00004.
Step 10: From the product of step 8: Sedoheptulose 1,7-bisphosphate <=> Sedoheptulose 7-phosphate. Reaction R01845. No gene is listed for this step.
Step 11: Sedoheptulose 7-phosphate + D-Glyceraldehyde 3-phosphate <=> D-Ribose 5-phosphate + D-Xylulose 5-phosphate. Reaction R01641 (C4K39_3880), as in step 6 of module M00004.
Step 12: D-Ribose 5-phosphate <=> D-Ribulose 5-phosphate. Reaction R01056 (C4K39_3756), as in step 5 of module M00004.
Step 13: From the product of step 11: D-Xylulose 5-phosphate <=> D-Ribulose 5-phosphate. Reaction R01529 (C4K39_4040), as in step 4 of module M00004.
Step 14: D-Ribulose 5-phosphate <=> D-Ribulose 1,5-bisphosphate. Reaction R01523. No gene is listed for this step.

## Reductive citrate cycle (Arnon-Buchanan cycle) (module M00173, partly present)
Step 1: Acetyl-CoA <=> Pyruvate. Reaction R01196 or R10866. No gene is listed for this step.
Step 2: Pyruvate <=> Phosphoenolpyruvate. ATP + Pyruvate + H2O <=> AMP + Phosphoenolpyruvate + Orthophosphate (R00199, EC 2.7.9.2). Catalysed by pyruvate, water dikinase: C4K39_1960.
Step 3: Phosphoenolpyruvate <=> Oxaloacetate. Orthophosphate + Oxaloacetate <=> H2O + Phosphoenolpyruvate + CO2 (R00345, EC 4.1.1.31). Catalysed by phosphoenolpyruvate carboxylase: C4K39_1149.
Alternative to steps 2-3: Pyruvate <=> Oxaloacetate. ATP + Pyruvate + HCO3- <=> ADP + Orthophosphate + Oxaloacetate (R00344, EC 6.4.1.1). Catalysed by pyruvate carboxylase subunit A: C4K39_3507; pyruvate carboxylase subunit B: C4K39_3508.
Step 4: Oxaloacetate <=> (S)-Malate. Reaction R00342. No gene is listed for this step.
Step 5: (S)-Malate <=> Fumarate. Reaction R01082 (C4K39_4824, C4K39_0923, C4K39_6262), as in step 7 of module M00982.
Step 6: Fumarate <=> Succinate. Reaction R02164 (C4K39_1788, C4K39_1789, C4K39_1786, C4K39_1787), as in step 6 of module M00982.
Step 7: Succinate <=> Succinyl-CoA. ATP + Succinate + CoA <=> ADP + Orthophosphate + Succinyl-CoA (R00405, EC 6.2.1.5). Catalysed by succinyl-CoA synthetase alpha subunit: C4K39_1794; succinyl-CoA synthetase beta subunit: C4K39_1793.
Step 8: Succinyl-CoA <=> 2-Oxoglutarate. Reaction R01197. No gene is listed for this step.
Step 9: 2-Oxoglutarate <=> Isocitrate. Isocitrate + NADP+ <=> 2-Oxoglutarate + CO2 + NADPH + H+ (R00267, EC 1.1.1.42). Catalysed by isocitrate dehydrogenase: C4K39_5842, C4K39_5843.
Step 10: Isocitrate <=> cis-Aconitate. Isocitrate <=> cis-Aconitate + H2O (R01900, EC 4.2.1.3). Catalysed by aconitate hydratase 2 / 2-methylisocitrate dehydratase: C4K39_2652; aconitate hydratase A / 2-methylisocitrate dehydratase: C4K39_2030.
Step 11: cis-Aconitate <=> Citrate. Citrate <=> cis-Aconitate + H2O (R01325, EC 4.2.1.3). Catalysed by aconitate hydratase 2 / 2-methylisocitrate dehydratase: C4K39_2652; aconitate hydratase A / 2-methylisocitrate dehydratase: C4K39_2030.
Step 12: Citrate <=> (3S)-Citryl-CoA. Reaction R01322. No gene is listed for this step.
Step 13: (3S)-Citryl-CoA <=> Oxaloacetate + Acetyl-CoA. Reaction R00354. No gene is listed for this step.

## Lysine degradation, bacteria, L-lysine => D-lysine => succinate (module M00960, partly present)
Step 1: L-Lysine <=> D-Lysine (R00460, EC 5.1.1.10). Catalysed by amino-acid racemase: C4K39_5228.
Step 2: D-Lysine <=> 6-Amino-2-oxohexanoate (R13034). Catalysed by D-lysine oxidase: C4K39_2518.
Step 3: 6-Amino-2-oxohexanoate => Delta1-Piperideine-2-carboxylate. 6-Amino-2-oxohexanoate <=> Delta1-Piperideine-2-carboxylate + H2O (R04175). Non-enzymatic.
Step 4: Delta1-Piperideine-2-carboxylate <=> L-Pipecolate. L-Pipecolate + NADP+ <=> Delta1-Piperideine-2-carboxylate + NADPH + H+ (R02203, EC 1.5.1.21). Catalysed by delta1-piperideine-2-carboxylate reductase: C4K39_2523, C4K39_5176, C4K39_5251.
Step 5: L-Pipecolate <=> (S)-2,3,4,5-Tetrahydropyridine-2-carboxylate. (S)-2,3,4,5-Tetrahydropyridine-2-carboxylate <=> L-Pipecolate (R08414). Catalysed by L-pipecolate oxidase: C4K39_0589.
Step 6: (S)-2,3,4,5-Tetrahydropyridine-2-carboxylate => L-2-Aminoadipate 6-semialdehyde. Reaction R02317. No gene is listed for this step.
Step 7: L-2-Aminoadipate 6-semialdehyde <=> L-2-Aminoadipate (R13037). Catalysed by L-aminoadipate-semialdehyde dehydrogenase: C4K39_0588.
Step 8: L-2-Aminoadipate <=> 2-Oxoadipate. L-2-Aminoadipate + 2-Oxoglutarate <=> 2-Oxoadipate + L-Glutamate (R01939, EC 2.6.1.39). Catalysed by 2-aminoadipate transaminase: C4K39_4627.
Step 9: 2-Oxoadipate <=> (R)-2-Hydroxyglutarate. 2-Oxoadipate + Oxygen <=> (R)-2-Hydroxyglutarate + CO2 (R13011, EC 1.13.11.93). Catalysed by 2-oxoadipate dioxygenase/decarboxylase: C4K39_2546.
Step 10: (R)-2-Hydroxyglutarate <=> 2-Oxoglutarate. Reaction R13036. No gene is listed for this step.
Step 11: 2-Oxoglutarate <=> Succinate. Reaction R12216. No gene is listed for this step.

## Formaldehyde assimilation, serine pathway (module M00346, partly present)
Step 1: Glycine <=> L-Serine. 5,10-Methylenetetrahydrofolate + Glycine + H2O <=> Tetrahydrofolate + L-Serine (R00945, EC 2.1.2.1). Catalysed by glycine hydroxymethyltransferase: C4K39_3937, C4K39_4297, C4K39_5020.
Step 2: L-Serine <=> Hydroxypyruvate. Reaction R00588. No gene is listed for this step.
Step 3: Hydroxypyruvate <=> D-Glycerate. D-Glycerate + NAD+ <=> Hydroxypyruvate + NADH + H+ (R01388, EC 1.1.1.29, 1.1.1.81). Catalysed by glycerate dehydrogenase: C4K39_4525; glyoxylate/hydroxypyruvate/2-ketogluconate reductase: C4K39_1017; glyoxylate/hydroxypyruvate reductase: C4K39_6062.
Step 4: D-Glycerate <=> 2-Phospho-D-glycerate. D-Glycerate + ATP <=> 2-Phospho-D-glycerate + ADP (R08572, EC 2.7.1.165). Catalysed by glycerate 2-kinase: C4K39_5348; glycerate 2-kinase: C4K39_1770.
Step 5: 2-Phospho-D-glycerate <=> Phosphoenolpyruvate. 2-Phospho-D-glycerate <=> Phosphoenolpyruvate + H2O (R00658, EC 4.2.1.11). Catalysed by enolase 1/2/3: C4K39_1201.
Step 6: Phosphoenolpyruvate <=> Oxaloacetate. Reaction R00345 (C4K39_1149), as in step 3 of module M00173.
Step 7: Oxaloacetate <=> (S)-Malate. Reaction R00342. No gene is listed for this step.
Step 8: (S)-Malate <=> L-Malyl-CoA. Reaction R01256. No gene is listed for this step.
Step 9: L-Malyl-CoA <=> Glyoxylate. Reaction R00473. No gene is listed for this step.
Step 10: Glyoxylate <=> Glycine. Reaction R00588. No gene is listed for this step.

## Trans-cinnamate degradation, trans-cinnamate => acetyl-CoA (module M00545, partly present)
Step 1: trans-Cinnamate <=> cis-3-(3-Carboxyethenyl)-3,5-cyclohexadiene-1,2-diol. trans-Cinnamate + Oxygen + NADH + H+ <=> cis-3-(3-Carboxyethenyl)-3,5-cyclohexadiene-1,2-diol + NAD+ (R06783, EC 1.14.12.19). Catalysed by 3-phenylpropionate/trans-cinnamate dioxygenase ferredoxin reductase component: C4K39_4999.
Step 2: cis-3-(3-Carboxyethenyl)-3,5-cyclohexadiene-1,2-diol <=> trans-2,3-Dihydroxycinnamate. Reaction R06785. No gene is listed for this step.
Step 3: From the substrate of step 1: trans-Cinnamate => trans-3-Hydroxycinnamate. Reaction R06781. No gene is listed for this step.
Step 4: trans-3-Hydroxycinnamate <=> trans-2,3-Dihydroxycinnamate. trans-3-Hydroxycinnamate + Oxygen + NADH + H+ <=> trans-2,3-Dihydroxycinnamate + H2O + NAD+ (R06787, EC 1.14.13.127). Catalysed by 3-(3-hydroxy-phenyl)propionate hydroxylase: C4K39_2725, C4K39_5450.
Step 5: trans-2,3-Dihydroxycinnamate <=> 2-Hydroxy-6-ketononatrienedioate. Reaction R06788. No gene is listed for this step.
Step 6: 2-Hydroxy-6-ketononatrienedioate <=> 2-Hydroxy-2,4-pentadienoate. Reaction R06789. No gene is listed for this step.
Step 7: 2-Hydroxy-2,4-pentadienoate <=> 4-Hydroxy-2-oxopentanoate. 2-Hydroxy-2,4-pentadienoate + H2O <=> 4-Hydroxy-2-oxopentanoate (R02601, EC 4.2.1.80). Catalysed by 2-keto-4-pentenoate hydratase: C4K39_5451, C4K39_5741.
Step 8: 4-Hydroxy-2-oxopentanoate <=> Acetaldehyde. Acetaldehyde + Pyruvate <=> 4-Hydroxy-2-oxopentanoate (R00750, EC 4.1.3.39). Catalysed by 4-hydroxy 2-oxovalerate aldolase: C4K39_5453, C4K39_5743.
Step 9: Acetaldehyde <=> Acetyl-CoA. Acetaldehyde + CoA + NAD+ <=> Acetyl-CoA + NADH + H+ (R00228, EC 1.2.1.10). Catalysed by acetaldehyde dehydrogenase: C4K39_5452, C4K39_5742.

## Denitrification, nitrate => nitrogen (module M00529, partly present)
Step 1: Nitrate <=> Nitrite. Reaction R00798 (C4K39_2897, C4K39_2898, C4K39_1969, C4K39_2900), as in step 1 of module M00531.
Step 2: Nitrite <=> Nitric oxide. Nitric oxide + H2O + Ferricytochrome c <=> Nitrite + Ferrocytochrome c + H+ (R00783, EC 1.7.2.1). Catalysed by nitrite reductase (NO-forming) / hydroxylamine reductase: C4K39_2872. Alternatively: Nitric oxide + H2O + Oxidized azurin <=> Nitrite + Reduced azurin + H+ (R00785, EC 1.7.2.1). Catalysed by nitrite reductase (NO-forming) / hydroxylamine reductase: C4K39_2872.
Step 3: Nitric oxide <=> Nitrous oxide. 2 Nitric oxide + 2 Ferrocytochrome c + 2 H+ <=> Nitrous oxide + 2 Ferricytochrome c + H2O (R00294, EC 1.7.2.5). Catalysed by nitric oxide reductase subunit C: C4K39_2876; nitric oxide reductase subunit B: C4K39_2877.
Step 4: Nitrous oxide <=> Nitrogen. Reaction R02804. No gene is listed for this step.

## Ectoine biosynthesis, aspartate => ectoine (module M00033, partly present)
Step 1: L-Aspartate <=> 4-Phospho-L-aspartate. ATP + L-Aspartate <=> ADP + 4-Phospho-L-aspartate (R00480, EC 2.7.2.4). Catalysed by aspartate kinase: C4K39_3369.
Step 2: 4-Phospho-L-aspartate <=> L-Aspartate 4-semialdehyde. L-Aspartate 4-semialdehyde + Orthophosphate + NADP+ <=> 4-Phospho-L-aspartate + NADPH + H+ (R02291, EC 1.2.1.11). Catalysed by aspartate-semialdehyde dehydrogenase: C4K39_2112.
Step 3: L-Aspartate 4-semialdehyde <=> L-2,4-Diaminobutanoate. L-Glutamate + L-Aspartate 4-semialdehyde <=> 2-Oxoglutarate + L-2,4-Diaminobutanoate (R06977, EC 2.6.1.76). Catalysed by diaminobutyrate-2-oxoglutarate transaminase: C4K39_4964, C4K39_6099.
Step 4: L-2,4-Diaminobutanoate <=> N(gamma)-Acetyldiaminobutyrate. Reaction R06978. No gene is listed for this step.
